One subsystem of Path2Models BMID000000140256, a genome-scale metabolic model of Streptococcus agalactiae serotype Ia (strain ATCC 27591 / A909 / CDC SS700): 1 reaction and 1 gene.
The model assigns no subsystems; reactions are grouped by the KEGG pathway of their KEGG reaction, so a group may be only a fragment of its pathway. Arrows are two-way because the pipeline did not curate directions.

- D-arabinose 5-phosphate + H2O + phosphoenolpyruvate ⇌ 8-phosphonato-3-deoxy-D-manno-oct-2-ulosonate(3-) + phosphate in the intracellular. phosphoenolpyruvate:D-arabinose-5-phosphate C-(1-carboxyvinyl)transferase (phosphate-hydrolysing, 2-carboxy-2-oxoethyl-forming) (EC 2.5.1.55, 4.1.2.16), encoded by MetaCyc_GHD7_827_MONOMER.

Subsystem: Lipopolysaccharide biosynthesis